One subsystem of AGORA2 Lactobacillus acidipiscis DSM 15836, a genome-scale metabolic model of Lactobacillus acidipiscis DSM 15836, version 2.01: 4 reactions and 3 genes.
Reactions are grouped by the subsystem they have in other AGORA2 strains.

1. N-acetyl-L,L-diaminopimelate deacetylase, EC 3.5.1.47
   Water + N6-Acetyl-LL-2,6-diaminoheptanedioate ⇌ LL-2,6-Diaminoheptanedioate + Acetate  (cytoplasm)
   Genes: FC65_RS02960
   MetaNetX MNXR6536

2. diaminopimelate epimerase, EC 5.1.1.7
   LL-2,6-Diaminoheptanedioate ⇌ meso-2,6-Diaminoheptanedioate  (cytoplasm)
   Genes: FC65_RS01880
   MetaNetX MNXR1432

3. diaminopimelate decarboxylase, EC 4.1.1.20
   meso-2,6-Diaminoheptanedioate + proton → Carbon dioxide + L-lysine  (cytoplasm)
   Genes: FC65_RS00625
   MetaNetX MNXR1430

4. L-2-Amino-6-oxopimelate conversion to 2,3,4,5-Tetrahydrodipicolinate (spontaneous)
   L-2-Amino-6-oxopimelate → Water + proton + 2,3,4,5-Tetrahydrodipicolinate  (cytoplasm)
   MetaNetX MNXR15641

Genes: FC65_RS02960, FC65_RS00625, FC65_RS01880

Subsystem: Lysine metabolism